One subsystem of Path2Models BMID000000140886, a genome-scale metabolic model of Salmonella typhimurium (strain D23580): 4 reactions and 3 genes.
The model assigns no subsystems; reactions are grouped by the KEGG pathway of their KEGG reaction, so a group may be only a fragment of its pathway. Arrows are two-way because the pipeline did not curate directions.

reaction | equation | compartment | EC | gene rule | PMID
Digalactosylceramide galactohydrolase | H2O + lactosyl-N-acylsphingosine <-> D-galactosyl-N-acylsphingosine + D-galactopyranose | intracellular | 3.2.1.22 | STMMW_42491 | -
Sulfatide sulfohydrolase | 2 H(+) + D-galactosyl-N-acylsphingosine + sulfate <-> galactosylceramide sulfate + H2O | intracellular | 3.1.6.1, 3.1.6.8 | STMMW_30821 | -
D-Glucosyl-N-acylsphingosine glucohydrolase | H2O + beta-D-glucosyl-(1<->1)-ceramide <-> N-acylsphingosine + D-glucopyranose | intracellular | 3.2.1.45, 3.2.1.62 | STMMW_43701 | -
UDP-glucose:N-acylsphingosine D-glucosyltransferase | H(+) + UDP + beta-D-glucosyl-(1<->1)-ceramide <-> N-acylsphingosine + UDP-D-glucose(2-) | intracellular | 2.4.1.80 | STMMW_43701 | -

Subsystem: Sphingolipid metabolism